One subsystem of PS_prokka_gapfilled_D-Glucose (NJPBioInfoProjects/bf768_final_project_psimiae_database), a genome-scale metabolic model of an organism or community that the file does not name: 3 reactions.
The model file names no subsystems; reactions are grouped by the subsystem or pathway that their identifiers have in BiGG, VMH, KEGG or MetaCyc, so a group may be only a fragment of its pathway.

1. D-threo-2,4-diaminopentanoate:NAD+ oxidoreductase (deaminating), EC 1.4.1.12
   2-Amino-4-oxopentanoate + H+ + NADH + NH3 -> 2,4-Diaminopentanoate + H2O + NAD  (cytosol)

2. D-Ornithine 4,5-aminomutase, EC 5.4.3.5
   2,4-Diaminopentanoate -> D-Ornithine  (cytosol)

3. ornithine racemase, EC 5.1.1.12, 5.1.1.10, 5.1.1.9
   D-Ornithine -> Ornithine  (cytosol)

Subsystem: D-Arginine and D-ornithine metabolism